L-lysine biosynthesis VI in an organism or community that the file does not name
Subsystem of BPE_RA8 (Devlin-Moyer/macaw), a genome-scale metabolic model of an organism or community that the file does not name. It holds 6 reactions and 7 genes.

reaction | equation | compartment | EC | gene rule | PMID
aspartate semialdehyde dehydrogenase;aspartate-semialdehyde dehydrogenase;aspartate-beta-semialdehyde dehydrogenase | L-aspartate-semialdehyde + NADP+ + phosphate <=> L-aspartyl-4-phosphate + NADPH + H+ | system | 1.2.1.11 | BP1484 | -
aspartate kinase;aspartokinase | ATP + L-aspartate <=> ADP + L-aspartyl-4-phosphate | system | 2.7.2.4 | BP1913 | -
4-hydroxy-tetrahydrodipicolinate synthase | L-aspartate-semialdehyde + pyruvate => (2S,4S)-4-hydroxy-2,3,4,5-tetrahydrodipicolinate + H+ + H2O | system | 4.3.3.7 | BP1570 or BP3687 | 20503968
4-hydroxy-tetrahydrodipicolinate reductase | (2S,4S)-4-hydroxy-2,3,4,5-tetrahydrodipicolinate + NADPH + H+ => (S)-2,3,4,5-tetrahydrodipicolinate + NADP+ + H2O | system | 1.17.1.8 | BP2509 | 4378965
diaminopimelate epimerase | L,L-diaminopimelate <=> meso-diaminopimelate | system | 5.1.1.7 | BP3074 | -
diaminopimelate decarboxylase | meso-diaminopimelate + H+ => CO2 + L-lysine | system | 4.1.1.20 | BP3653 | -